Cardiolipin Biosynthesis CL(20:4(5Z,8Z,11Z,14Z)/18:4(6Z,9Z,12Z,15Z)/20:2(11Z,14Z)/20:2(11Z,14Z)) (SMP0244364)

Organism: Homo sapiens
Category: Metabolite Pathway / Metabolic

Summary:
Cardiolipin (CL) is an important component of the inner mitochondrial membrane where it constitutes about 20% of the total lipid composition. It is essential for the optimal function of numerous enzymes that are involved in mitochondrial energy metabolism (Wikipedia). Cardiolipin biosynthesis occurs mainly in the mitochondria, but there also exists an alternative synthesis route for CDP-diacylglycerol that takes place in the endoplasmic reticulum. This second route may supplement this pathway. All membrane-localized enzymes are coloured dark green in the image. First, dihydroxyacetone phosphate (or glycerone phosphate) from glycolysis is used by the cytosolic enzyme glycerol-3-phosphate dehydrogenase [NAD(+)] to synthesize sn-glycerol 3-phosphate. Second, the mitochondrial outer membrane enzyme glycerol-3-phosphate acyltransferase esterifies an acyl-group to the sn-1 position of sn-glycerol 3-phosphate to form 1-acyl-sn-glycerol 3-phosphate (lysophosphatidic acid or LPA). Third, the enzyme 1-acyl-sn-glycerol-3-phosphate acyltransferase converts LPA into phosphatidic acid (PA or 1,2-diacyl-sn-glycerol 3-phosphate) by esterifying an acyl-group to the sn-2 position of the glycerol backbone. PA is then transferred to the inner mitochondrial membrane to continue cardiolipin synthesis. Fourth, magnesium-dependent phosphatidate cytidylyltransferase catalyzes the conversion of PA into CDP-diacylglycerol. Fifth, CDP-diacylglycerol--glycerol-3-phosphate 3-phosphatidyltransferase synthesizes phosphatidylglycerophosphate (PGP). Sixth, phosphatidylglycerophosphatase and protein-tyrosine phosphatase dephosphorylates PGP to form phosphatidylglycerol (PG). Last, cardiolipin synthase catalyzes the synthesis of cardiolipin by transferring a phosphatidyl group from a second CDP-diacylglycerol to PG. It requires a divalent metal cation cofactor.

Proteins:
Glycerol-3-phosphate dehydrogenase [NAD(+)], cytoplasmic (GPD1, P21695); 1-Acyl-sn-glycerol-3-phosphate acyltransferase epsilon (AGPAT5, Q9NUQ2); Phosphatidate cytidylyltransferase 2 (CDS2, O95674); CDP-diacylglycerol--glycerol-3-phosphate 3-phosphatidyltransferase, mitochondrial (PGS1, Q32NB8); Phosphatidylglycerophosphatase and protein-tyrosine phosphatase 1 (PTPMT1, Q8WUK0); Cardiolipin synthase (CRLS1, Q9UJA2); Glycerol-3-phosphate acyltransferase

Genes in the diagram:
GPAM

Metabolites:
Arachidonyl-CoA; Coenzyme A; Cytidine monophosphate; Cytidine triphosphate; Dihydroxyacetone phosphate; Glycerol 3-phosphate; Hydrogen Ion; LysoPA(20:4(5Z,8Z,11Z,14Z)/0:0); NAD; NADH; PA(20:4(5Z,8Z,11Z,14Z)/18:4(6Z,9Z,12Z,15Z)); PG(16:0/16:0); Phosphate; Pyrophosphate; Stearidonoyl-CoA; Water

Reactions among these elements:
1. Dihydroxyacetone phosphate + NADH => Glycerol 3-phosphate + NAD; enzyme: Glycerol-3-phosphate dehydrogenase [NAD(+)], cytoplasmic (GPD1)
2. Arachidonyl-CoA + Glycerol 3-phosphate => Coenzyme A + LysoPA(20:4(5Z,8Z,11Z,14Z)/0:0); enzyme: Glycerol-3-phosphate acyltransferase (GPAM)

References:
PMID 16678169, PMID 21173190, PMID 22409430, PMID 18238778, PMID 16460752, PMID 24549054, PMID 7772607, PMID 14702039, PMID 17974005